Cardiolipin Biosynthesis CL(22:6(4Z,7Z,10Z,13Z,16Z,19Z)/18:0/22:6(4Z,7Z,10Z,13Z,16Z,19Z)/22:5(7Z,10Z,13Z,16Z,19Z)) (SMP0095651, PW096672)

Organism: Rattus norvegicus
Category: Metabolic

Summary
Cardiolipin (CL) is an important component of the inner mitochondrial membrane where it constitutes about 20% of the total lipid composition. It is essential for the optimal function of numerous enzymes that are involved in mitochondrial energy metabolism (Wikipedia). Cardiolipin biosynthesis occurs mainly in the mitochondria, but there also exists an alternative synthesis route for CDP-diacylglycerol that takes place in the endoplasmic reticulum. This second route may supplement this pathway. All membrane-localized enzymes are coloured dark green in the image. First, dihydroxyacetone phosphate (or glycerone phosphate) from glycolysis is used by the cytosolic enzyme glycerol-3-phosphate dehydrogenase [NAD(+)] to synthesize sn-glycerol 3-phosphate. Second, the mitochondrial outer membrane enzyme glycerol-3-phosphate acyltransferase esterifies an acyl-group to the sn-1 position of sn-glycerol 3-phosphate to form 1-acyl-sn-glycerol 3-phosphate (lysophosphatidic acid or LPA). Third, the enzyme 1-acyl-sn-glycerol-3-phosphate acyltransferase converts LPA into phosphatidic acid (PA or 1,2-diacyl-sn-glycerol 3-phosphate) by esterifying an acyl-group to the sn-2 position of the glycerol backbone. PA is then transferred to the inner mitochondrial membrane to continue cardiolipin synthesis. Fourth, magnesium-dependent phosphatidate cytidylyltransferase catalyzes the conversion of PA into CDP-diacylglycerol. Fifth, CDP-diacylglycerol--glycerol-3-phosphate 3-phosphatidyltransferase synthesizes phosphatidylglycerophosphate (PGP). Sixth, phosphatidylglycerophosphatase and protein-tyrosine phosphatase dephosphorylates PGP to form phosphatidylglycerol (PG). Last, cardiolipin synthase catalyzes the synthesis of cardiolipin by transferring a phosphatidyl group from a second CDP-diacylglycerol to PG. It requires a divalent metal cation cofactor.

Steps
1. NADH + Dihydroxyacetone phosphate + Hydrogen Ion => NAD + Glycerol 3-phosphate; catalyst: Glycerol-3-phosphate dehydrogenase [NAD(+)], cytoplasmic (Gpd1l)
2. Docosahexaenoyl-CoA + Glycerol 3-phosphate => Coenzyme A + LPA(22:6(4Z,7Z,10Z,13Z,16Z,19Z)/0:0); catalyst: Glycerol-3-phosphate acyltransferase 2, mitochondrial (Gpat2)
3. Stearoyl-CoA + LPA(22:6(4Z,7Z,10Z,13Z,16Z,19Z)/0:0) => Coenzyme A + PA(22:6(4Z,7Z,10Z,13Z,16Z,19Z)/18:0); catalyst: 1-acylglycerol-3-phosphate O-acyltransferase 1
4. Transport: PA(22:6(4Z,7Z,10Z,13Z,16Z,19Z)/18:0) [Mitochondrial Outer Membrane] => PA(22:6(4Z,7Z,10Z,13Z,16Z,19Z)/18:0) [Mitochondrial Inner Membrane]
5. Cytidine triphosphate + PA(22:6(4Z,7Z,10Z,13Z,16Z,19Z)/18:0) => Pyrophosphate + CDP-DG(22:6(4Z,7Z,10Z,13Z,16Z,19Z)/18:0); catalyst: Phosphatidate cytidylyltransferase (Cds2); EC 2.7.7.41
6. Glycerol 3-phosphate + CDP-DG(22:6(4Z,7Z,10Z,13Z,16Z,19Z)/18:0) => Cytidine monophosphate + PGP(22:6(4Z,7Z,10Z,13Z,16Z,19Z)/18:0); catalyst: CDP-diacylglycerol--glycerol-3-phosphate 3-phosphatidyltransferase (Pgs1); EC 2.7.8.5
7. Water + PGP(22:6(4Z,7Z,10Z,13Z,16Z,19Z)/18:0) => PG(22:6(4Z,7Z,10Z,13Z,16Z,19Z)/18:0) + Phosphate; catalyst: Phosphatidylglycerophosphatase and protein-tyrosine phosphatase 1 (Ptpmt1)
8. PG(22:6(4Z,7Z,10Z,13Z,16Z,19Z)/18:0) + CDP-DG(22:6(4Z,7Z,10Z,13Z,16Z,19Z)/22:5(7Z,10Z,13Z,16Z,19Z)) => Cytidine monophosphate + CL(22:6(4Z,7Z,10Z,13Z,16Z,19Z)/18:0/22:6(4Z,7Z,10Z,13Z,16Z,19Z)/22:5(7Z,10Z,13Z,16Z,19Z)); catalyst: Cardiolipin synthase (CMP-forming) (Crls1)

Linked pathways
Glycolysis via Dihydroxyacetone phosphate

Proteins
Phosphatidate cytidylyltransferase (Cds2, G3V8W2); Phosphatidylglycerophosphatase and protein-tyrosine phosphatase 1 (Ptpmt1, G3V7B6); CDP-diacylglycerol--glycerol-3-phosphate 3-phosphatidyltransferase (Pgs1, D4A5W8); Cardiolipin synthase (CMP-forming) (Crls1, Q5U2V5); Glycerol-3-phosphate dehydrogenase [NAD(+)] (Gpd1l, D3ZAP9); Glycerol-3-phosphate acyltransferase 2, mitochondrial (Gpat2, D3ZI76); 1-acylglycerol-3-phosphate O-acyltransferase 1

Metabolites
CDP-DG(22:6(4Z,7Z,10Z,13Z,16Z,19Z)/18:0); CDP-DG(22:6(4Z,7Z,10Z,13Z,16Z,19Z)/22:5(7Z,10Z,13Z,16Z,19Z)); CL(22:6(4Z,7Z,10Z,13Z,16Z,19Z)/18:0/22:6(4Z,7Z,10Z,13Z,16Z,19Z)/22:5(7Z,10Z,13Z,16Z,19Z)); Coenzyme A; Cytidine monophosphate; Cytidine triphosphate; Dihydroxyacetone phosphate; Docosahexaenoyl-CoA; Glycerol 3-phosphate; Hydrogen Ion; LPA(22:6(4Z,7Z,10Z,13Z,16Z,19Z)/0:0); NAD; NADH; PA(22:6(4Z,7Z,10Z,13Z,16Z,19Z)/18:0); PG(22:6(4Z,7Z,10Z,13Z,16Z,19Z)/18:0); PGP(22:6(4Z,7Z,10Z,13Z,16Z,19Z)/18:0); Phosphate; Pyrophosphate; Stearoyl-CoA; Water